One subsystem of filtered-Reactions.tbl (DriesClose/Validation-PaRMMoSaHN), a genome-scale metabolic model of an organism or community that the file does not name: 3 reactions and 1 gene.

1. L-Leucine:2-oxoglutarate aminotransferase, EC 2.6.1.42
   2-Oxoglutarate + L-Leucine <=> L-Glutamate + 4MOP  (cytosol)
   Genes: EGBHEG_18735

2. L-Valine:2-oxoglutarate aminotransferase, EC 2.6.1.42
   2-Oxoglutarate + L-Valine <=> L-Glutamate + 3-Methyl-2-oxobutanoate  (cytosol)
   Genes: EGBHEG_18735

3. L-Isoleucine:2-oxoglutarate aminotransferase, EC 2.6.1.42
   2-Oxoglutarate + L-Isoleucine <=> L-Glutamate + 3MOP  (cytosol)
   Genes: EGBHEG_18735

Subsystem: L-leucine degradation V (oxidative Stickland reaction)